364 (emmaatlls/git_repository_emma): Iron uptake and metabolism
Organism: an organism or community that the file does not name
11 reactions and 11 genes.
The model file names no subsystems; reactions are grouped by the subsystem or pathway that their identifiers have in BiGG, VMH, KEGG or MetaCyc, so a group may be only a fragment of its pathway.

reaction | equation | compartment | EC | gene rule | PMID
CMCBTFtonex: Carboxymycobactin transport via ton system  extracellular | Iron(III) chelated carboxymycobactin T (R=8 carbon, final carbon is carboxyl group) [extracellular space] + H+ [periplasm] -> Iron(III) chelated carboxymycobactin T (R=8 carbon, final carbon is carboxyl group) [periplasm] + H+ [cytosol] | several | - | POLKBP_00659 and POLKBP_02543 and POLKBP_03112 and POLKBP_03453 | -
CMCBTFabcpp: Carboxymycobactin transport via ABC system  periplasm | ATP [cytosol] + Iron(III) chelated carboxymycobactin T (R=8 carbon, final carbon is carboxyl group) [periplasm] + H2O [cytosol] -> ADP [cytosol] + Iron(III) chelated carboxymycobactin T (R=8 carbon, final carbon is carboxyl group) [cytosol] + H+ [cytosol] + Phosphate [cytosol] | several | - | POLKBP_00108 | -
CMCBTFtpp: Carboxymycobactin secretion  to periplasm | Carboxymycobactin T (R=8 carbon, final carbon is carboxyl group) [cytosol] + H+ [periplasm] -> Carboxymycobactin T (R=8 carbon, final carbon is carboxyl group) [periplasm] + H+ [cytosol] | several | - | - | -
CMCBTFtex: Carboxymycobactin secretion  to extracellular | Carboxymycobactin T (R=8 carbon, final carbon is carboxyl group) [periplasm] + H+ [periplasm] -> Carboxymycobactin T (R=8 carbon, final carbon is carboxyl group) [extracellular space] + H+ [cytosol] | several | - | - | -
FE3DCIT2abcpp: Iron transport from ferric dicitrate via ABC system  periplasm | ATP [cytosol] + Fe(III)dicitrate [periplasm] + H2O [cytosol] -> ADP [cytosol] + Fe(III)dicitrate [cytosol] + H+ [cytosol] + Phosphate [cytosol] | several | - | POLKBP_00108 | -
FE3DCITCH: Ferric dicitrate chelation | 2 Citrate + Iron (Fe3+) <-> Fe(III)dicitrate | cytosol | - | none (spontaneous) | -
FE3DCITR3: Ferric dicitrate reductase  fmn | 2 Fe(III)dicitrate + Reduced FMN -> 4 Citrate + 2 Fe2+ + FMN C17H19N4O9P + 2 H+ | cytosol | - | POLKBP_02042 | -
FE3PYOVD2tonex: Ferrypioverdine  Pputida specific  Ton dependent transport | Ferrypyoverdine P putida KT2440 specific [extracellular space] + H+ [periplasm] -> Ferrypyoverdine P putida KT2440 specific [periplasm] + H+ [cytosol] | several | - | (POLKBP_00659 and POLKBP_00846 and POLKBP_02543 and POLKBP_03453) or (POLKBP_00659 and POLKBP_02543 and POLKBP_03453 and POLKBP_03506) | -
FE3PYOVDDR2: Ferrypyoverdine  dissociation reduction  Pputida specific | 2 Ferrypyoverdine P putida KT2440 specific + Reduced pyrroloquinoline-quinone <-> 2 Fe2+ + 2 H+ + Pyrroloquinoline-quinone + 2 Pyoverdine P putida specific | periplasm | - | - | -
PYOVD2tex: Pyoverdine export system | ATP [cytosol] + H2O [cytosol] + Pyoverdine P putida specific [periplasm] -> ADP [cytosol] + H+ [cytosol] + Phosphate [cytosol] + Pyoverdine P putida specific [extracellular space] | several | - | POLKBP_00953 and POLKBP_00954 and POLKBP_01741 | -
FE3PYOVDL2: Ferripyoverdine complex formation  P putida KT2440 specific | Iron (Fe3+) + Pyoverdine P putida specific <-> Ferrypyoverdine P putida KT2440 specific | extracellular space | - | none (spontaneous) | -

Genes: POLKBP_00108, POLKBP_00659, POLKBP_02543, POLKBP_03112, POLKBP_03453, POLKBP_02042, POLKBP_00846, POLKBP_03506, POLKBP_00953, POLKBP_00954, POLKBP_01741